One subsystem of Dyadobacter_sp_SG02 (AuReMe/HoloInteract), a genome-scale metabolic model of Dyadobacter sp. SG02: 6 reactions and 7 genes.

- 2-phospho-D-glycerate <=> phosphoenolpyruvate + H2O in the cytosol. phosphopyruvate hydratase, encoded by BMW93_RS19430.
- H+ + phosphoenolpyruvate + ADP => pyruvate + ATP in the cytosol. pyruvate kinase, encoded by BMW93_RS22870.
- D-glyceraldehyde 3-phosphate + phosphate + NAD+ <=> H+ + 3-phospho-D-glyceroyl phosphate + NADH in the cytosol. type I glyceraldehyde-3-phosphate dehydrogenase, encoded by BMW93_RS27745.
- 3-phospho-D-glycerate + ATP <=> 3-phospho-D-glyceroyl phosphate + ADP in the cytosol. phosphoglycerate kinase, encoded by BMW93_RS15455.
- D-glucopyranose 6-phosphate + NADP+ => 6-phospho D-glucono-1,5-lactone + NADPH + H+ in the cytosol. glucose-6-phosphate dehydrogenase, encoded by BMW93_RS01595.
- 6-phospho D-glucono-1,5-lactone + H2O => H+ + D-gluconate 6-phosphate in the cytosol. 6-phosphogluconolactonase, encoded by (BMW93_RS01590) or (BMW93_RS05360).

Genes: BMW93_RS19430, BMW93_RS01590, BMW93_RS05360, BMW93_RS27745, BMW93_RS01595, BMW93_RS22870, BMW93_RS15455

Subsystem: Entner-Doudoroff pathway I